AGORA 1.03 Lactobacillus reuteri SD2112, ATCC 55730: Galactose metabolism
Organism: Lactobacillus reuteri SD2112, ATCC 55730
6 reactions and 8 genes.

- Water + Lactose → D-Galactose + D-glucose in the cytosol. b-galactosidase (EC 3.2.1.108, 3.2.1.23), encoded by 491077.3.peg.1654 or (491077.3.peg.956 and 491077.3.peg.957).
- ATP + D-Galactose → ADP + (2R,3R,4S,5R,6R)-3,4,5-trihydroxy-6-(hydroxymethyl)oxan-2-yl phosphate + proton in the cytosol. Galactokinase, encoded by 491077.3.peg.29.
- (2R,3R,4S,5R,6R)-3,4,5-trihydroxy-6-(hydroxymethyl)oxan-2-yl phosphate + proton + UTP ⇌ Diphosphate + UDP-D-galactose(2-) in the cytosol. Galactose-1-Phosphate Uridylyltransferase (EC 2.7.7.10, 2.7.7.64), encoded by 491077.3.peg.30.
- UDPglucose ⇌ UDP-D-galactose(2-) in the cytosol. UDPglucose 4-Epimerase (EC 5.1.3.2), encoded by 491077.3.peg.1007 or 491077.3.peg.1631.
- (2R,3R,4S,5R,6R)-3,4,5-trihydroxy-6-(hydroxymethyl)oxan-2-yl phosphate + UDPglucose ⇌ D-Glucose 1-phosphate + UDP-D-galactose(2-) in the cytosol. UDPglucose-Hexose-1-Phosphate Uridylyltransferase (EC 2.7.7.12), no gene assigned.
- D-Glucose 1-phosphate + proton + UTP ⇌ Diphosphate + UDPglucose in the cytosol. UTP-Glucose-1-Phosphate Uridylyltransferase, encoded by 491077.3.peg.1038.

Genes: 491077.3.peg.29, 491077.3.peg.30, 491077.3.peg.1038, 491077.3.peg.1654, 491077.3.peg.956, 491077.3.peg.957, 491077.3.peg.1007, 491077.3.peg.1631